# Porphyrin metabolism - Xanthomonas oryzae pv. oryzae PXO86
KEGG pathway xoy00860
Organism: Xanthomonas oryzae pv. oryzae PXO86 (Prokaryotes > Bacteria > other Gammaproteobacteria > Xanthomonas)
Projected from a reference pathway through KEGG orthologs, so not all of it need apply to this organism.
Class: Metabolism > Metabolism of cofactors and vitamins

Heme biosynthesis, plants and bacteria, glutamate => heme (module M00121, complete in this genome)
1. L-Glutamate => L-Glutamyl-tRNA(Glu). tRNA(Glu) + L-Glutamate + ATP <=> L-Glutamyl-tRNA(Glu) + Diphosphate + AMP (R05578, EC 6.1.1.17). Catalysed by glutamyl-tRNA synthetase: gltX (AZ54_16915).
2. L-Glutamyl-tRNA(Glu) => (S)-4-Amino-5-oxopentanoate. L-Glutamyl-tRNA(Glu) + NADPH + H+ <=> (S)-4-Amino-5-oxopentanoate + tRNA(Glu) + NADP+ (R04109, EC 1.2.1.70). Catalysed by glutamyl-tRNA reductase: AZ54_05655.
3. (S)-4-Amino-5-oxopentanoate => 5-Aminolevulinate. 5-Aminolevulinate <=> (S)-4-Amino-5-oxopentanoate (R02272, EC 5.4.3.8). Catalysed by glutamate-1-semialdehyde 2,1-aminomutase: AZ54_18405.
4. 5-Aminolevulinate => Porphobilinogen. 2 5-Aminolevulinate <=> Porphobilinogen + 2 H2O (R00036, EC 4.2.1.24). Catalysed by porphobilinogen synthase: AZ54_23125.
5. Porphobilinogen => Hydroxymethylbilane. 4 Porphobilinogen + H2O <=> Hydroxymethylbilane + 4 Ammonia (R00084, EC 2.5.1.61). Catalysed by hydroxymethylbilane synthase: AZ54_03825.
6. Hydroxymethylbilane => Uroporphyrinogen III. Hydroxymethylbilane <=> Uroporphyrinogen III + H2O (R03165, EC 4.2.1.75). Catalysed by uroporphyrinogen-III synthase: AZ54_03380.
7. Uroporphyrinogen III => Coproporphyrinogen III. Uroporphyrinogen III <=> Coproporphyrinogen III + 4 CO2 (R03197, EC 4.1.1.37). Catalysed by uroporphyrinogen decarboxylase: hemE (AZ54_18295).
8. Coproporphyrinogen III => Protoporphyrinogen IX. Coproporphyrinogen III + Oxygen <=> Protoporphyrinogen IX + 2 CO2 + 2 H2O (R03220, EC 1.3.3.3). Catalysed by coproporphyrinogen III oxidase: AZ54_02780.
9. Protoporphyrinogen IX => Protoporphyrin. Protoporphyrinogen IX + 3 Acceptor <=> Protoporphyrin + 3 Reduced acceptor (R12605, EC 1.3.99.-). Catalysed by protoporphyrinogen IX oxidase: AZ54_14740.
10. Protoporphyrin => Heme. Protoporphyrin + Fe2+ <=> Heme + 2 H+ (R00310, EC 4.98.1.1). Catalysed by protoporphyrin/coproporphyrin ferrochelatase: AZ54_01880.

Siroheme biosynthesis, glutamyl-tRNA => siroheme (module M00846, complete in this genome)
1. L-Glutamyl-tRNA(Glu) => (S)-4-Amino-5-oxopentanoate. Reaction R04109 (AZ54_05655), as in step 2 of module M00121.
2. (S)-4-Amino-5-oxopentanoate => 5-Aminolevulinate. Reaction R02272 (AZ54_18405), as in step 3 of module M00121.
3. 5-Aminolevulinate => Porphobilinogen. Reaction R00036 (AZ54_23125), as in step 4 of module M00121.
4. Porphobilinogen => Hydroxymethylbilane. Reaction R00084 (AZ54_03825), as in step 5 of module M00121.
5. Hydroxymethylbilane => Uroporphyrinogen III. Reaction R03165 (AZ54_03380), as in step 6 of module M00121.
6. Uroporphyrinogen III => Precorrin 2. 2 S-Adenosyl-L-methionine + Uroporphyrinogen III <=> 2 S-Adenosyl-L-homocysteine + Precorrin 2 (R03194, EC 2.1.1.107). Catalysed by uroporphyrin-III C-methyltransferase / precorrin-2 dehydrogenase / sirohydrochlorin ferrochelatase: AZ54_06780; uroporphyrin-III C-methyltransferase: AZ54_03385.
7. Precorrin 2 => Sirohydrochlorin. Precorrin 2 + NAD+ <=> Sirohydrochlorin + NADH + H+ (R03947, EC 1.3.1.76). Catalysed by uroporphyrin-III C-methyltransferase / precorrin-2 dehydrogenase / sirohydrochlorin ferrochelatase: AZ54_06780; precorrin-2 dehydrogenase: AZ54_08465.
8. Sirohydrochlorin => Siroheme. Siroheme + 2 H+ <=> Fe2+ + Sirohydrochlorin (R02864, EC 4.99.1.4). Catalysed by uroporphyrin-III C-methyltransferase / precorrin-2 dehydrogenase / sirohydrochlorin ferrochelatase: AZ54_06780.

Cobalamin biosynthesis, cobyrinate a,c-diamide => cobalamin (module M00122, partly present)
1. Cob(II)yrinate a,c diamide => Adenosyl cobyrinate a,c diamide. 2 ATP + 2 Cob(II)yrinate a,c diamide + [Reduced NADPH---hemoprotein reductase] <=> 2 Triphosphate + 2 Adenosyl cobyrinate a,c diamide + [Oxidized NADPH---hemoprotein reductase] (R12184, EC 2.5.1.17). Catalysed by cob(I)alamin adenosyltransferase: AZ54_05185; cob(I)alamin adenosyltransferase: AZ54_17730.
2. Adenosyl cobyrinate a,c diamide => Adenosyl cobyrinate hexaamide. Reaction R05225. No gene is listed for this step.
3. Adenosyl cobyrinate hexaamide => Adenosyl cobinamide. Reaction R07302. No gene is listed for this step.
4. Adenosyl cobinamide => Adenosyl cobinamide phosphate. Adenosyl cobinamide + ATP <=> Adenosyl cobinamide phosphate + ADP (R05221, EC 2.7.1.156). Catalysed by adenosylcobinamide kinase / adenosylcobinamide-phosphate guanylyltransferase: AZ54_17725. Alternatively: Adenosyl cobinamide + GTP <=> Adenosyl cobinamide phosphate + GDP (R06558, EC 2.7.1.156). Catalysed by adenosylcobinamide kinase / adenosylcobinamide-phosphate guanylyltransferase: AZ54_17725.
5. Adenosyl cobinamide phosphate => Adenosine-GDP-cobinamide. Adenosyl cobinamide phosphate + GTP <=> Adenosine-GDP-cobinamide + Diphosphate (R05222, EC 2.7.7.62). Catalysed by adenosylcobinamide kinase / adenosylcobinamide-phosphate guanylyltransferase: AZ54_17725.
6. New starting compound: Dimethylbenzimidazole => N1-(5-Phospho-alpha-D-ribosyl)-5,6-dimethylbenzimidazole. Nicotinate D-ribonucleotide + Dimethylbenzimidazole <=> Nicotinate + N1-(5-Phospho-alpha-D-ribosyl)-5,6-dimethylbenzimidazole + H+ (R04148, EC 2.4.2.21). Catalysed by nicotinate-nucleotide--dimethylbenzimidazole phosphoribosyltransferase: AZ54_17720.
7. N1-(5-Phospho-alpha-D-ribosyl)-5,6-dimethylbenzimidazole => alpha-Ribazole. N1-(5-Phospho-alpha-D-ribosyl)-5,6-dimethylbenzimidazole + H2O <=> alpha-Ribazole + Orthophosphate (R04594, EC 3.1.3.73). Catalysed by alpha-ribazole phosphatase: AZ54_17715.
8. Adenosine-GDP-cobinamide + alpha-Ribazole => Cobamide coenzyme. Cobamide coenzyme + GMP <=> Adenosine-GDP-cobinamide + alpha-Ribazole (R05223, EC 2.7.8.26). Catalysed by adenosylcobinamide-GDP ribazoletransferase: AZ54_17710.

Further reactions
  Coproporphyrin III => Fe-coproporphyrin III. Fe-coproporphyrin III + 2 H+ <=> Coproporphyrin III + Fe2+ (R11329, EC 4.99.1.9). Catalysed by protoporphyrin/coproporphyrin ferrochelatase: AZ54_01880.
  Cob(I)yrinate a,c diamide => Adenosyl cobyrinate a,c diamide. Cob(I)yrinate a,c diamide + ATP <=> Adenosyl cobyrinate a,c diamide + Triphosphate (R05220, EC 2.5.1.17). Catalysed by cob(I)alamin adenosyltransferase: AZ54_05185; cob(I)alamin adenosyltransferase: AZ54_17730.
  Uroporphyrinogen I => Coproporphyrinogen I. Uroporphyrinogen I <=> Coproporphyrinogen I + 4 CO2 (R04972, EC 4.1.1.37). Catalysed by uroporphyrinogen decarboxylase: hemE.
  Fe2+ => Fe3+. Oxygen + 4 Fe2+ + 4 H+ <=> 4 Fe3+ + 2 H2O (R00078, EC 1.16.3.1). Catalysed by bacterioferritin: AZ54_21730, AZ54_14495.
  Heme => Heme O. Heme + H2O + trans,trans-Farnesyl diphosphate <=> Heme O + Diphosphate (R07411, EC 2.5.1.141). Catalysed by heme o synthase: AZ54_21655.
  Heme O => Heme A. Heme O + H2O + 2 Acceptor <=> Heme A + 2 Reduced acceptor (R07412, EC 1.17.99.9). Catalysed by heme a synthase: AZ54_21660.
  Cob(I)alamin => Cobamide coenzyme. ATP + Cob(I)alamin <=> Triphosphate + Cobamide coenzyme (R01492, EC 2.5.1.17). Catalysed by cob(I)alamin adenosyltransferase: AZ54_05185; cob(I)alamin adenosyltransferase: AZ54_17730.
  Cobinamide => Adenosyl cobinamide. ATP + Cobinamide <=> Triphosphate + Adenosyl cobinamide (R07268, EC 2.5.1.17). Catalysed by cob(I)alamin adenosyltransferase: AZ54_05185; cob(I)alamin adenosyltransferase: AZ54_17730.

Modules complete in this genome
  Heme biosynthesis, plants and bacteria, glutamate => heme (M00121)
  Siroheme biosynthesis, glutamyl-tRNA => siroheme (M00846)
